Pyruvate metabolism in Gardnerella vaginalis
Subsystem of 2702.455 (emmamglass/bacterialvaginosis_interactions), a genome-scale metabolic model of Gardnerella vaginalis. It holds 4 reactions and 4 genes.
The model file names no subsystems; reactions are grouped by the subsystem or pathway that their identifiers have in BiGG, VMH, KEGG or MetaCyc, so a group may be only a fragment of its pathway.
The model names genes by KEGG entries, such as hde:HDEF_2129. These are probably homologs, not this organism's own genes.

reaction | equation | compartment | EC | gene rule | PMID
rxn33079_c: Glyoxalase Ii | (R)-S-Lactoylglutathione + H2O <=> GSH + D-Lactate + H+ | cytosol | 3.1.2.6 | hde:HDEF_2129 | -
rxn01667_c: NTP:pyruvate O2-phosphotransferase | NTP + Pyruvate <=> NDP + Phosphoenolpyruvate + H+ | cytosol | 2.7.1.40 | gva:HMPREF0424_0607 | -
rxn32421_c: Phosphoenolpyruvate Carboxylase | H2O + CO2 + Phosphoenolpyruvate <=> Phosphate + Oxaloacetate + H+ | cytosol | 4.1.1.31 | gva:HMPREF0424_0018 | -
rxn34258_c: Pyruvate Formate Lyase | CoA + Pyruvate <=> Acetyl-CoA + Formate | cytosol | 2.3.1.54 | gvg:HMPREF0421_20633 | -

Genes: hde:HDEF_2129, gva:HMPREF0424_0607, gvg:HMPREF0421_20633, gva:HMPREF0424_0018